D-Glutamine and D-glutamate metabolism in Listeria monocytogenes 07PF0776
Subsystem of 1126011.4 (emmamglass/PATHGENN), a genome-scale metabolic model of Listeria monocytogenes 07PF0776. It holds 3 reactions and 3 genes.
The model file names no subsystems; reactions are grouped by the subsystem or pathway that their identifiers have in BiGG, VMH, KEGG or MetaCyc, so a group may be only a fragment of its pathway.
Identifiers like lmf:LMOf2365_1627 are KEGG genes, often of other species, which seem to stand in for this genome's matching genes.

reaction | equation | compartment | EC | gene rule | PMID
UDP-N-acetylmuramate:L-alanine ligase (ADP-forming) | L-Alanine + UDP-MurNAc + ATP => UDP-N-acetylmuramoyl-L-alanine + ADP + Phosphate + H+ | cytosol | 6.3.2.8 | lmf:LMOf2365_1627 | -
UDP-N-acetylmuramoyl-L-alanine:D-glutamate ligase(ADP-forming) | D-Glutamate + UDP-N-acetylmuramoyl-L-alanine + ATP => UDP-N-acetylmuramoyl-L-alanyl-D-glutamate + ADP + Phosphate + H+ | cytosol | 6.3.2.9 | lmf:LMOf2365_2068 | -
Glutamate Racemase | L-Glutamate <=> D-Glutamate | cytosol | 5.1.1.3 | lmo:lmo1237 | -

Genes: lmf:LMOf2365_1627, lmf:LMOf2365_2068, lmo:lmo1237